Histidine metabolism in Leuconostoc mesenteroides
Subsystem of Leuconostoc_mesenteroides_subsp_cremoris_ATCC_19254 (opencobra/cobratoolbox), a genome-scale metabolic model of Leuconostoc mesenteroides. It holds 12 reactions and 11 genes.

1. ATP phosphoribosyltransferase, EC 2.4.2.17
   ATP + 5-Phospho-alpha-D-ribose 1-diphosphate → Diphosphate + 1-(5-Phosphoribosyl)-ATP  (cytosol)
   Genes: 586220.3.peg.377

2. phosphoribosyl-ATP pyrophosphatase, EC 3.6.1.31
   H2O + 1-(5-Phosphoribosyl)-ATP → H+ + Diphosphate + 1-(5-Phosphoribosyl)-AMP  (cytosol)
   Genes: 586220.3.peg.370 and 586220.3.peg.371

3. phosphoribosyl-AMP cyclohydrolase, EC 3.5.4.19
   H2O + 1-(5-Phosphoribosyl)-AMP → 1-(5-Phosphoribosyl)-5-[(5-phosphoribosylamino)methylideneamino]imidazole-4-carboxamide  (cytosol)
   Genes: 586220.3.peg.370 and 586220.3.peg.371

4. 1-(5-phosphoribosyl)-5-[(5-phosphoribosylamino)methylideneamino)imidazole-4-carboxamide isomerase, EC 5.3.1.16
   1-(5-Phosphoribosyl)-5-[(5-phosphoribosylamino)methylideneamino]imidazole-4-carboxamide ⇌ 5-[(5-phospho-1-deoxyribulos-1-ylamino)methylideneamino]-1-(5-phosphoribosyl)imidazole-4-carboxamide  (cytosol)
   Genes: 586220.3.peg.373

5. Imidazole-glycerol-3-phosphate synthase, EC 2.4.2.-, 4.1.3.-, 4.3.2.
   L-glutamine + 5-[(5-phospho-1-deoxyribulos-1-ylamino)methylideneamino]-1-(5-phosphoribosyl)imidazole-4-carboxamide → H+ + L-glutamate(1-) + 5-Amino-1-(5-Phospho-D-ribosyl)imidazole-4-carboxamide + D-erythro-1-(Imidazol-4-yl)glycerol 3-phosphate  (cytosol)
   Genes: 586220.3.peg.1049 or 586220.3.peg.374

6. imidazoleglycerol-phosphate dehydratase, EC 4.2.1.19
   D-erythro-1-(Imidazol-4-yl)glycerol 3-phosphate → H2O + 3-(Imidazol-4-yl)-2-oxopropyl phosphate  (cytosol)
   Genes: 586220.3.peg.375

7. Histidinol-phosphate aminotransferase (EC 2.6.1.9)
   2-Oxoglutarate + L-Histidinol phosphate ⇌ L-glutamate(1-) + 3-(Imidazol-4-yl)-2-oxopropyl phosphate  (cytosol)
   Genes: 586220.3.peg.369

8. histidinol-phosphatase, EC 3.1.3.15
   H2O + L-Histidinol phosphate → phosphate + L-Histidinol  (cytosol)
   Genes: 586220.3.peg.398

9. histidinol dehydrogenase, EC 1.1.1.23
   H2O + 2 NAD+ + L-Histidinol → 3 H+ + 2 NADH + L-histidine  (cytosol)
   Genes: 586220.3.peg.376

10. L-histidinol:NAD+ oxidoreductase
   NAD+ + L-Histidinol ⇌ H+ + NADH + L-Histidinal  (cytosol)
   Genes: 586220.3.peg.376

11. L-histidinal:NAD+ oxidoreductase
   H2O + NAD+ + L-Histidinal → 2 H+ + NADH + L-histidine  (cytosol)
   Genes: 586220.3.peg.376

12. iad[c] amidohydrolase
   H2O + Indole-3-acetamide → Ammonium + indole-3-acetate  (cytosol)
   Genes: 586220.3.peg.1574

Genes: 586220.3.peg.377, 586220.3.peg.376, 586220.3.peg.398, 586220.3.peg.369, 586220.3.peg.1049, 586220.3.peg.374, 586220.3.peg.375, 586220.3.peg.1574, 586220.3.peg.370, 586220.3.peg.371, 586220.3.peg.373